One subsystem of 158879.11 (emmamglass/PATHGENN), a genome-scale metabolic model of Staphylococcus aureus subsp. aureus N315: 3 reactions and 2 genes.
The model file names no subsystems; reactions are grouped by the subsystem or pathway that their identifiers have in BiGG, VMH, KEGG or MetaCyc, so a group may be only a fragment of its pathway.
Identifiers like sau:SA0202 are KEGG genes, often of other species, which seem to stand in for this genome's matching genes.

reaction | equation | compartment | EC | gene rule | PMID
(5-Glutamyl)-peptide:amino-acid 5-glutamyltransferase | L-3-Cyanoalanine + L-Glutamate ⇌ gamma-Glutamyl-beta-cyanoalanine + H2O | cytosol | 2.3.2.2 | sau:SA0202 | -
(R)-Prunasin beta-D-glucohydrolase | H2O + (R)-Prunasin ⇌ Mandelonitrile + ALPHA-D-GLUCOSE | cytosol | 3.2.1.118 | mfol:DXT68_14260 | -
amygdalin beta-glucosidase | (R)-Prunasin + ALPHA-D-GLUCOSE ⇌ (R)-Amygdalin + H2O | cytosol | 3.2.1.117 | mfol:DXT68_14260 | -

Genes: sau:SA0202, mfol:DXT68_14260

Subsystem: Cyanoamino acid metabolism